One subsystem of lane122s000606_bin.3.o (franciscozorrilla/soil_auxo), a genome-scale metabolic model of an organism or community that the file does not name: 5 reactions and 2 genes.
The model file names no subsystems; reactions are grouped by the subsystem or pathway that their identifiers have in BiGG, VMH, KEGG or MetaCyc, so a group may be only a fragment of its pathway.

reaction | equation | compartment | EC | gene rule | PMID
Agmatine deaminase | Agmatine + H2O -> N-Carbamoylputrescine + Ammonium | cytosol | 3.5.3.12 | - | -
N-carbamoylputrescine amidohydrolase | N-Carbamoylputrescine + 2 H2O + H+ -> Bicarbonate + Ammonium + Putrescine | cytosol | - | k141_98388_flag_1_multi_5_0000_len_5865_6 | -
Allantoinase | Allantoin + H2O -> Allantoate + H+ | cytosol | 3.5.2.5 | k141_86940_flag_1_multi_1_0000_len_1552_2 | -
Nitrite Reductase (Ubiquinole-8, periplasm) | 2 H+ [periplasm] + Nitrite [periplasm] + 3 Ubiquinol-8 [cytosol] -> 2 H2O [periplasm] + Ammonium [periplasm] + 3 Ubiquinone-8 [cytosol] | several | - | - | -
Ureidoglycolate hydrolase | H2O + 2 H+ + (-)-Ureidoglycolate -> CO2 + Glyoxylate + 2 Ammonium | cytosol | 3.5.1.116, 3.5.3.19 | - | -

Subsystem: Nitrogen metabolism